One subsystem of AGORA2 Salmonella enterica subsp enterica serovar Newport str JS09102, a genome-scale metabolic model of Salmonella enterica subsp enterica serovar Newport str JS09102, version 2.01: 21 reactions and 25 genes.

- N2-Acetyl-L-aminoadipyl-delta-phosphate + NADPH -> N2-Acetyl-L-aminoadipate semialdehyde + NADP+ + phosphate in the cytosol. Lysine biosynthesis AAA pathway 2/AcetylCoA to Lysine, encoded by G209_RS38695 or WP_000799940.1 or WP_001289141.1. MetaNetX MNXR22677.
- H2O + Lysopine + NADP+ <-> H+ + L-lysine + NADPH + Pyruvate in the cytosol. N2-(D-1-carboxylethyl)-L-lysine:NADP+ oxidoreductase (L-lysine-forming), encoded by WP_000412193.1 or G209_RS41625.
- L-lysine <-> (3S)-3,6-Diaminohexanoate in the cytosol. Lysine 2,3-aminomutase (EC 5.4.3.2), encoded by G209_RS36530. MetaNetX MNXR3345.
- H+ + L-lysine -> 1,5-Diaminopentane + CO2 in the cytosol. lysine decarboxylase (EC 4.1.1.18), encoded by (WP_001748735.1 or WP_001278580.1) or G209_RS41395 or G209_RS40675. MetaNetX MNXR3346.
- 1,5-Diaminopentane + 2-Oxoglutarate -> L-glutamate + H2O + H+ + Piperideine in the cytosol. Cadaverine aminotranferase, no gene assigned.
- 5-Aminopentanoate + 2-Oxoglutarate <-> L-glutamate + 5-Oxopentanoate in the cytosol. 5-aminopentanoate:2-oxoglutarate aminotransferase (EC 2.6.1.48), no gene assigned. MetaNetX MNXR30727.
- 2-Oxoglutarate + N-Succinyl-LL-2,6-diaminoheptanedioate <-> L-glutamate + N-Succinyl-2-L-amino-6-oxoheptanedioate in the cytosol. succinyldiaminopimelate transaminase (EC 2.6.1.17), encoded by 1275976.3.2551_8.peg. MetaNetX MNXR32377.
- H2O + NAD+ + 5-Oxopentanoate <-> Glutarate + 2 H+ + NADH in the cytosol. glutarate-semialdehyde:NAD+ oxidoreductase (EC 1.2.1.20), no gene assigned. MetaNetX MNXR4009.
- ATP + CoA + Glutarate -> ADP + glutaryl-CoA(5-) + phosphate in the cytosol. glutaryl-CoA synthetase (EC 6.2.1.6), no gene assigned.
- 2 H2O + NAD+ + Piperideine -> 5-Aminopentanoate + H+ + NADH in the cytosol. Piperideine dehydrogenase (EC 1.5.1), no gene assigned.
- L-lysine <-> D-lysine in the cytosol. Lysine racemase, encoded by G209_RS42535 or G209_RS47015.
- D-lysine <-> 2,5-Diaminohexanoate in the cytosol. D-2,6-Diaminohexanoic acid 5,6-aminomutase, encoded by WP_000045262.1.
- L-Aspartate 4-semialdehyde + Pyruvate <-> 4-hydroxy-tetrahydrodipicolinate + H2O + H+ in the cytosol. 4-hydroxy-tetrahydrodipicolinate synthase, encoded by 1275976.3.3122.peg.
- 4-hydroxy-tetrahydrodipicolinate + H+ + NADH <-> H2O + NAD+ + 2,3,4,5-Tetrahydrodipicolinate in the cytosol. 4-hydroxy-tetrahydrodipicolinate reductase, encoded by 1275976.3.2857.peg.
- H2O + Succinyl-CoA + 2,3,4,5-Tetrahydrodipicolinate -> CoA + N-Succinyl-2-L-amino-6-oxoheptanedioate in the cytosol. tetrahydrodipicolinate succinylase (EC 2.3.1.117), encoded by 1275976.3.3025.peg. MetaNetX MNXR5036.
- H2O + N6-Acetyl-LL-2,6-diaminoheptanedioate <-> LL-2,6-Diaminoheptanedioate + Acetate in the cytosol. N-acetyl-L,L-diaminopimelate deacetylase (EC 3.5.1.47), encoded by 1275976.3.4341_17.peg. MetaNetX MNXR6536.
- LL-2,6-Diaminoheptanedioate <-> meso-2,6-Diaminoheptanedioate in the cytosol. diaminopimelate epimerase (EC 5.1.1.7), encoded by WP_001160671.1 or G209_RS46840. MetaNetX MNXR1432.
- meso-2,6-Diaminoheptanedioate + H+ -> CO2 + L-lysine in the cytosol. diaminopimelate decarboxylase (EC 4.1.1.20), encoded by 1275976.3.3480_21.peg or 1275976.3.3891_21.peg or 1275976.3.4353_22.peg. MetaNetX MNXR1430.
- S-Adenosyl-L-methionine + Peptidyl-L-lysine -> Protein N6-Methyl-L-Lysine + S-Adenosyl-L-homocysteine in the cytosol. HMR 6975 (EC 2.1.1.43), encoded by G209_RS43090. Rhea 51739; KEGG R03875.
- Protein N6-Methyl-L-Lysine + S-Adenosyl-L-methionine -> Protein N6,N6-dimethyl-L-lysine + S-Adenosyl-L-homocysteine in the cytosol. S-Adenosyl-L-Methionine:Cytochrome-C-L-Lysine N6-Methyltransferase (EC 2.1.1.43), encoded by G209_RS43090. Rhea 54199; KEGG R04866.
- H2O + N-Succinyl-LL-2,6-diaminoheptanedioate -> LL-2,6-Diaminoheptanedioate + Succinate in the cytosol. succinyl-diaminopimelate desuccinylase (EC 3.5.1.18), encoded by 1275976.3.3116.peg. MetaNetX MNXR4792.

Genes: 1275976.3.2857.peg, 1275976.3.3122.peg, G209_RS38695, WP_000799940.1, WP_001289141.1, WP_000412193.1, G209_RS41625, WP_000045262.1, 1275976.3.4341_17.peg, 1275976.3.3480_21.peg, 1275976.3.3891_21.peg, 1275976.3.4353_22.peg, WP_001160671.1, G209_RS46840, G209_RS43090, G209_RS36530, WP_001748735.1, WP_001278580.1, G209_RS41395, G209_RS40675, G209_RS42535, G209_RS47015, 1275976.3.3116.peg, 1275976.3.2551_8.peg, 1275976.3.3025.peg

Subsystem: Lysine metabolism